iEC1356_Bl21DE3 with protein synthesis (Gotsmy/FBA-Hyb): Pentose phosphate pathway
Organism: an organism or community that the file does not name
9 reactions and 6 genes.
The model file names no subsystems; reactions are grouped by the subsystem or pathway that their identifiers have in BiGG, VMH, KEGG or MetaCyc, so a group may be only a fragment of its pathway.

- Sedoheptulose 1,7-bisphosphate -> Dihydroxyacetone phosphate + D-Erythrose 4-phosphate in the cytosol. Sedoheptulose 1,7-bisphosphate D-glyceraldehyde-3-phosphate-lyase (EC 4.1.2.13), encoded by ECD_RS14405.
- D-Erythrose 4-phosphate + D-Fructose 6-phosphate -> Glyceraldehyde 3-phosphate + Sedoheptulose 7-phosphate in the cytosol. Transaldolase (EC 2.2.1.2), no gene assigned.
- Glyceraldehyde 3-phosphate + Sedoheptulose 7-phosphate -> D-Erythrose 4-phosphate + D-Fructose 6-phosphate in the cytosol. Transaldolase (EC 2.2.1.2), encoded by ECD_RS12235 or ECD_RS00045.
- D-Fructose 6-phosphate + Glyceraldehyde 3-phosphate -> D-Erythrose 4-phosphate + D-Xylulose 5-phosphate in the cytosol. Transketolase (EC 2.2.1.1), no gene assigned.
- Alpha-D-Ribose 5-phosphate + D-Xylulose 5-phosphate -> Glyceraldehyde 3-phosphate + Sedoheptulose 7-phosphate in the cytosol. Transketolase (EC 2.2.1.1), encoded by ECD_RS14450 or ECD_RS12240.
- Glyceraldehyde 3-phosphate + Sedoheptulose 7-phosphate -> Alpha-D-Ribose 5-phosphate + D-Xylulose 5-phosphate in the cytosol. Transketolase (EC 2.2.1.1), no gene assigned.
- D-Xylulose 5-phosphate -> D-Ribulose 5-phosphate in the cytosol. Ribulose 5-phosphate 3-epimerase (EC 5.1.3.1), no gene assigned.
- D-Ribulose 5-phosphate -> Alpha-D-Ribose 5-phosphate in the cytosol. Ribose-5-phosphate isomerase (EC 5.3.1.6), no gene assigned.
- ATP + Sedoheptulose 7-phosphate -> ADP + H+ + Sedoheptulose 1,7-bisphosphate in the cytosol. Phosphofructokinase (s7p) (EC 2.7.1.11), encoded by ECD_RS19925.

Genes: ECD_RS14405, ECD_RS19925, ECD_RS12235, ECD_RS00045, ECD_RS14450, ECD_RS12240